# Carbon metabolism - Phaeodactylum tricornutum
KEGG pathway pti01200
Organism: Phaeodactylum tricornutum (Eukaryotes > Protists > Stramenopiles > Diatoms)
The steps and any description are KEGG's general ones. This genome's genes are matched to them by orthology.
Class: Pathway map

Carbon metabolism is the most basic aspect of life. This map presents an overall view of central carbon metabolism, where the number of carbons is shown for each compound denoted by a circle, excluding a cofactor (CoA, CoM, THF, or THMPT) that is replaced by an asterisk. The map contains carbon utilization pathways of glycolysis (map00010), pentose phosphate pathway (map00030), and citrate cycle (map00020), and six known carbon fixation pathways (map00710 and map00720) as well as some pathways of methane metabolism (map00680). The six carbon fixation pathways are: (1) reductive pentose phosphate cycle (Calvin cycle) in plants and cyanobacteria that perform oxygenic photosynthesis, (2) reductive citrate cycle in photosynthetic green sulfur bacteria and some chemolithoautotrophs, (3) 3-hydroxypropionate bi-cycle in photosynthetic green nonsulfur bacteria, two variants of 4-hydroxybutyrate pathways in Crenarchaeota called (4) hydroxypropionate-hydroxybutyrate cycle and (5) dicarboxylate-hydroxybutyrate cycle, and (6) reductive acetyl-CoA pathway in methanogenic bacteria.

Glycolysis (Embden-Meyerhof pathway), glucose => pyruvate (module M00001, complete in this genome)
1) alpha-D-Glucose => alpha-D-Glucose 6-phosphate. ATP + alpha-D-Glucose <=> ADP + alpha-D-Glucose 6-phosphate (R01786, EC 2.7.1.2). Catalysed by glucokinase: PHATRDRAFT_48774.
2) alpha-D-Glucose 6-phosphate <=> D-Fructose 6-phosphate (R13199, EC 5.3.1.9). Catalysed by glucose-6-phosphate isomerase: GPI_2 (PHATRDRAFT_53878), GPI_3 (PHATRDRAFT_56512).
3) D-Fructose 6-phosphate => D-Fructose 1,6-bisphosphate. ATP + D-Fructose 6-phosphate <=> ADP + D-Fructose 1,6-bisphosphate (R00756, EC 2.7.1.11). Catalysed by 6-phosphofructokinase 1: PFK1 (PHATRDRAFT_47690), PFK_2 (PHATRDRAFT_50424), PFK_1 (PHATRDRAFT_51286).
4) D-Fructose 1,6-bisphosphate <=> Glycerone phosphate + D-Glyceraldehyde 3-phosphate (R01068, EC 4.1.2.13). Catalysed by fructose-bisphosphate aldolase, class I: Fba4 (PHATRDRAFT_42447), FbaC5 (PHATRDRAFT_51289); fructose-bisphosphate aldolase, class II: FbaC2 (PHATRDRAFT_22993), Fba3 (PHATRDRAFT_29014), FbaC1 (PHATRDRAFT_bd825).
5) Glycerone phosphate <=> D-Glyceraldehyde 3-phosphate. D-Glyceraldehyde 3-phosphate <=> Glycerone phosphate (R01015, EC 5.3.1.1). Catalysed by triosephosphate isomerase (TIM): TIM_1 (PHATRDRAFT_54738).
6) D-Glyceraldehyde 3-phosphate <=> 3-Phospho-D-glyceroyl phosphate. D-Glyceraldehyde 3-phosphate + Orthophosphate + NAD+ <=> 3-Phospho-D-glyceroyl phosphate + NADH + H+ (R01061, EC 1.2.1.12). Catalysed by glyceraldehyde 3-phosphate dehydrogenase (phosphorylating): GapC1 (PHATRDRAFT_22122), TPI/GapC3 (PHATRDRAFT_25308), GapC4 (PHATRDRAFT_32747), GapC2a (PHATRDRAFT_51128), GapC2b (PHATRDRAFT_51129).
7) 3-Phospho-D-glyceroyl phosphate <=> 3-Phospho-D-glycerate. ATP + 3-Phospho-D-glycerate <=> ADP + 3-Phospho-D-glyceroyl phosphate (R01512, EC 2.7.2.3). Catalysed by phosphoglycerate kinase: PHATRDRAFT_29157, PGK (PHATRDRAFT_48983).
8) 3-Phospho-D-glycerate <=> 2-Phospho-D-glycerate. 2-Phospho-D-glycerate <=> 3-Phospho-D-glycerate (R01518, EC 5.4.2.11). Catalysed by 2,3-bisphosphoglycerate-dependent phosphoglycerate mutase: PGAM_5 (PHATRDRAFT_26201), PGAM_6 (PHATRDRAFT_33839), PGAM_1 (PHATRDRAFT_42857), PGAM_2 (PHATRDRAFT_43253), PGAM_4 (PHATRDRAFT_51298), PGAM_3 (PHATR_43812).
9) 2-Phospho-D-glycerate <=> Phosphoenolpyruvate. 2-Phospho-D-glycerate <=> Phosphoenolpyruvate + H2O (R00658, EC 4.2.1.11). Catalysed by enolase 1/2/3: PHATRDRAFT_56468, PHATRDRAFT_bd1572, PHATRDRAFT_bd1874.
10) Phosphoenolpyruvate => Pyruvate. ATP + Pyruvate <=> ADP + Phosphoenolpyruvate (R00200, EC 2.7.1.40). Catalysed by pyruvate kinase: PK5 (PHATRDRAFT_49002), PK2 (PHATRDRAFT_49098), PK6 (PHATRDRAFT_56172), PK3 (PHATRDRAFT_56445).

Pentose phosphate pathway, non-oxidative phase, fructose-6P => ribose-5P (module M00007, complete in this genome)
1) D-Fructose 6-phosphate + D-Glyceraldehyde 3-phosphate <=> D-Erythrose 4-phosphate + D-Xylulose 5-phosphate (R01067, EC 2.2.1.1). Catalysed by transketolase: PHATRDRAFT_29260, Tkl (PHATRDRAFT_50819).
2) D-Erythrose 4-phosphate + D-Fructose 6-phosphate <=> Sedoheptulose 7-phosphate + D-Glyceraldehyde 3-phosphate. Sedoheptulose 7-phosphate + D-Glyceraldehyde 3-phosphate <=> D-Erythrose 4-phosphate + D-Fructose 6-phosphate (R08575, EC 2.2.1.2). Catalysed by transaldolase: FSA (PHATRDRAFT_20779), PHATR_28222.
3) Sedoheptulose 7-phosphate + D-Glyceraldehyde 3-phosphate <=> D-Ribose 5-phosphate + D-Xylulose 5-phosphate (R01641, EC 2.2.1.1). Catalysed by transketolase: PHATRDRAFT_29260, Tkl.
4) D-Xylulose 5-phosphate <=> D-Ribulose 5-phosphate. D-Ribulose 5-phosphate <=> D-Xylulose 5-phosphate (R01529, EC 5.1.3.1). Catalysed by ribulose-phosphate 3-epimerase: RPE2 (PHATRDRAFT_20015).
5) D-Ribulose 5-phosphate <=> D-Ribose 5-phosphate. D-Ribose 5-phosphate <=> D-Ribulose 5-phosphate (R01056, EC 5.3.1.6). Catalysed by ribose 5-phosphate isomerase A: PHATR_50995.

Glycine cleavage system (module M00621, complete in this genome)
1) Glycine + Lipoylprotein <=> [Protein]-S8-aminomethyldihydrolipoyllysine + CO2 (R03425, EC 1.4.4.2). Catalysed by glycine cleavage system P protein (glycine dehydrogenase): GDCP (PHATRDRAFT_22187).
2) [Protein]-S8-aminomethyldihydrolipoyllysine + Tetrahydrofolate <=> Dihydrolipoylprotein + 5,10-Methylenetetrahydrofolate + Ammonia (R04125, EC 2.1.2.10). Catalysed by glycine cleavage system T protein (aminomethyltransferase): GDCT (PHATRDRAFT_bd521).
3) Dihydrolipoylprotein => Lipoylprotein. Dihydrolipoylprotein + NAD+ <=> Lipoylprotein + NADH + H+ (R03815, EC 1.8.1.4). Catalysed by dihydrolipoyl dehydrogenase: DLDH (PHATRDRAFT_26432), pDLDH1 (PHATRDRAFT_30113).
4) From the substrate of step 2: Glycine + Tetrahydrofolate => Ammonia + 5,10-Methylenetetrahydrofolate. Glycine + Tetrahydrofolate + NAD+ <=> 5,10-Methylenetetrahydrofolate + Ammonia + CO2 + NADH + H+ (R01221, EC 1.4.1.27). Catalysed by glycine cleavage system P protein (glycine dehydrogenase): GDCP; dihydrolipoyl dehydrogenase: DLDH, pDLDH1; glycine cleavage system T protein (aminomethyltransferase): GDCT; glycine cleavage system H protein: GDCH (PHATRDRAFT_32847).

Serine biosynthesis, glycerate-3P => serine (module M00020, complete in this genome)
1) 3-Phospho-D-glycerate => 3-Phosphonooxypyruvate. 3-Phospho-D-glycerate + NAD+ <=> 3-Phosphonooxypyruvate + NADH + H+ (R01513, EC 1.1.1.95). Catalysed by D-3-phosphoglycerate dehydrogenase / 2-oxoglutarate reductase: PHATRDRAFT_27166, PHATRDRAFT_45592.
2) 3-Phosphonooxypyruvate => O-Phospho-L-serine. O-Phospho-L-serine + 2-Oxoglutarate <=> 3-Phosphonooxypyruvate + L-Glutamate (R04173, EC 2.6.1.52). Catalysed by phosphoserine aminotransferase: PSAT (PHATRDRAFT_42458).
3) O-Phospho-L-serine => L-Serine. O-Phospho-L-serine + H2O <=> L-Serine + Orthophosphate (R00582, EC 3.1.3.3). Catalysed by phosphoserine phosphatase: PSP (PHATRDRAFT_19244).

Cysteine biosynthesis, serine => cysteine (module M00021, complete in this genome)
1) L-Serine => O-Acetyl-L-serine. L-Serine + Acetyl-CoA <=> O-Acetyl-L-serine + CoA (R00586, EC 2.3.1.30). Catalysed by serine O-acetyltransferase: PHATR_46665.
2) O-Acetyl-L-serine + Hydrogen sulfide => L-Cysteine. O-Acetyl-L-serine + Hydrogen sulfide <=> L-Cysteine + Acetate (R00897, EC 2.5.1.47). Catalysed by cysteine synthase: CysK (PHATRDRAFT_54915), CysK (PHATRDRAFT_bd542).

CAM (Crassulacean acid metabolism), dark (module M00168, complete in this genome)
1) Phosphoenolpyruvate + CO2 => Oxaloacetate. Orthophosphate + Oxaloacetate <=> H2O + Phosphoenolpyruvate + CO2 (R00345, EC 4.1.1.31). Catalysed by phosphoenolpyruvate carboxylase: PEPCase_2 (PHATRDRAFT_51136).
2) Oxaloacetate <=> (S)-Malate. (S)-Malate + NAD+ <=> Oxaloacetate + NADH + H+ (R00342, EC 1.1.1.37). Catalysed by malate dehydrogenase: MDH (PHATRDRAFT_51297).

CAM (Crassulacean acid metabolism), light (module M00169, complete in this genome)
1) (S)-Malate <=> Pyruvate + CO2. (S)-Malate + NADP+ <=> Pyruvate + CO2 + NADPH + H+ (R00216, EC 1.1.1.40). Catalysed by malate dehydrogenase (oxaloacetate-decarboxylating)(NADP+): PHATRDRAFT_51970, ME1 (PHATRDRAFT_56501).
2) Pyruvate => Phosphoenolpyruvate. ATP + Pyruvate + Orthophosphate <=> AMP + Phosphoenolpyruvate + Diphosphate (R00206, EC 2.7.9.1). Catalysed by pyruvate, orthophosphate dikinase: PPdK (PHATRDRAFT_21988).

Reductive pentose phosphate cycle (Calvin cycle) (module M00165, partly present)
1) CO2 + D-Ribulose 1,5-bisphosphate => 3-Phospho-D-glycerate. Reaction R00024. No gene is listed for this step.
2) 3-Phospho-D-glycerate <=> 3-Phospho-D-glyceroyl phosphate. Reaction R01512 (PHATRDRAFT_29157, PGK), as in step 7 of module M00001.
3) 3-Phospho-D-glyceroyl phosphate <=> D-Glyceraldehyde 3-phosphate. Reaction R01061 (GapC1, TPI/GapC3, GapC4, GapC2a, GapC2b), as in step 6 of module M00001.
4) D-Glyceraldehyde 3-phosphate <=> Glycerone phosphate. Reaction R01015 (TIM_1), as in step 5 of module M00001.
5) D-Glyceraldehyde 3-phosphate + Glycerone phosphate <=> D-Fructose 1,6-bisphosphate. Reaction R01068 (Fba4, FbaC5, FbaC2, Fba3, FbaC1), as in step 4 of module M00001.
6) D-Fructose 1,6-bisphosphate => D-Fructose 6-phosphate. D-Fructose 1,6-bisphosphate + H2O <=> D-Fructose 6-phosphate + Orthophosphate (R00762, EC 3.1.3.11). Catalysed by fructose-1,6-bisphosphatase I: FBP (PHATRDRAFT_23247), FBPC3 (PHATRDRAFT_31451), FBPC2 (PHATRDRAFT_42456), FBPC1 (PHATRDRAFT_42886), FBPC4 (PHATRDRAFT_54279).
7) D-Fructose 6-phosphate + D-Glyceraldehyde 3-phosphate <=> D-Erythrose 4-phosphate + D-Xylulose 5-phosphate. Reaction R01067 (PHATRDRAFT_29260, Tkl), as in step 1 of module M00007.
8) D-Erythrose 4-phosphate + Glycerone phosphate => Sedoheptulose 1,7-bisphosphate. Sedoheptulose 1,7-bisphosphate <=> Glycerone phosphate + D-Erythrose 4-phosphate (R01829, EC 4.1.2.13). Catalysed by fructose-bisphosphate aldolase, class I: Fba4, FbaC5; fructose-bisphosphate aldolase, class II: FbaC2, Fba3, FbaC1.
9) From the product of step 7: D-Erythrose 4-phosphate + D-Fructose 6-phosphate <=> Sedoheptulose 7-phosphate + D-Glyceraldehyde 3-phosphate. Reaction R08575 (FSA, PHATR_28222), as in step 2 of module M00007.
10) From the product of step 8: Sedoheptulose 1,7-bisphosphate => Sedoheptulose 7-phosphate. Sedoheptulose 1,7-bisphosphate + H2O <=> Sedoheptulose 7-phosphate + Orthophosphate (R01845, EC 3.1.3.37). Catalysed by sedoheptulose-bisphosphatase: SBPase (PHATRDRAFT_56467).
11) Sedoheptulose 7-phosphate + D-Glyceraldehyde 3-phosphate <=> D-Ribose 5-phosphate + D-Xylulose 5-phosphate. Reaction R01641 (PHATRDRAFT_29260, Tkl), as in step 3 of module M00007.
12) D-Ribose 5-phosphate <=> D-Ribulose 5-phosphate. Reaction R01056 (PHATR_50995), as in step 5 of module M00007.
13) From the product of step 11: D-Xylulose 5-phosphate <=> D-Ribulose 5-phosphate. Reaction R01529 (RPE2), as in step 4 of module M00007.
14) D-Ribulose 5-phosphate => D-Ribulose 1,5-bisphosphate. ATP + D-Ribulose 5-phosphate <=> ADP + D-Ribulose 1,5-bisphosphate (R01523, EC 2.7.1.19). Catalysed by phosphoribulokinase: Prk (PHATR_50773).

Pentose phosphate pathway (Pentose phosphate cycle) (module M00004, partly present)
1) beta-D-Glucose 6-phosphate => D-Glucono-1,5-lactone 6-phosphate. Reaction R02736 or R10907. No gene is listed for this step.
2) D-Glucono-1,5-lactone 6-phosphate => 6-Phospho-D-gluconate. D-Glucono-1,5-lactone 6-phosphate + H2O <=> 6-Phospho-D-gluconate (R02035, EC 3.1.1.31). Catalysed by 6-phosphogluconolactonase: PHATRDRAFT_31882, PHATRDRAFT_38631.
3) 6-Phospho-D-gluconate => D-Ribulose 5-phosphate. 6-Phospho-D-gluconate + NADP+ <=> D-Ribulose 5-phosphate + CO2 + NADPH + H+ (R01528, EC 1.1.1.44). Catalysed by 6-phosphogluconate dehydrogenase: 6PGDH (PHATRDRAFT_45333). Alternatively: 6-Phospho-D-gluconate + NAD+ <=> D-Ribulose 5-phosphate + CO2 + NADH + H+ (R10221, EC 1.1.1.343). Catalysed by 6-phosphogluconate dehydrogenase: 6PGDH.
4) D-Ribulose 5-phosphate <=> D-Xylulose 5-phosphate. Reaction R01529 (RPE2), as in step 4 of module M00007.
5) From the product of step 3: D-Ribulose 5-phosphate <=> D-Ribose 5-phosphate. Reaction R01056 (PHATR_50995), as in step 5 of module M00007.
6) D-Ribose 5-phosphate + D-Xylulose 5-phosphate <=> Sedoheptulose 7-phosphate + D-Glyceraldehyde 3-phosphate. Reaction R01641 (PHATRDRAFT_29260, Tkl), as in step 3 of module M00007.
7) Sedoheptulose 7-phosphate + D-Glyceraldehyde 3-phosphate <=> D-Erythrose 4-phosphate + D-Fructose 6-phosphate. Reaction R08575 (FSA, PHATR_28222), as in step 2 of module M00007.
8) D-Erythrose 4-phosphate + D-Xylulose 5-phosphate <=> D-Fructose 6-phosphate + D-Glyceraldehyde 3-phosphate. Reaction R01067 (PHATRDRAFT_29260, Tkl), as in step 1 of module M00007.
9) D-Fructose 6-phosphate <=> alpha-D-Glucose 6-phosphate. Reaction R13199 (GPI_2, GPI_3), as in step 2 of module M00001.
10) alpha-D-Glucose 6-phosphate <=> beta-D-Glucose 6-phosphate (R02739, EC 5.3.1.9). Catalysed by glucose-6-phosphate isomerase: GPI_2, GPI_3.

Citrate cycle (TCA cycle, Krebs cycle) (module M00009, partly present)
1) Acetyl-CoA + Oxaloacetate <=> Citrate. Citrate + CoA <=> Acetyl-CoA + H2O + Oxaloacetate (R00351, EC 2.3.3.1). Catalysed by citrate synthase: PHATRDRAFT_30145.
2) Citrate => Isocitrate. Reaction R01325 then R01900 or R01324. No gene is listed for this step.
3) Isocitrate => 2-Oxoglutarate. Reaction R01899 then R00268 or R00267 or R00709. No gene is listed for this step.
4) 2-Oxoglutarate + Enzyme N6-(lipoyl)lysine => [Dihydrolipoyllysine-residue succinyltransferase] S-succinyldihydrolipoyllysine. 2-Oxoglutarate + Thiamin diphosphate <=> 3-Carboxy-1-hydroxypropyl-ThPP + CO2 (R00621, EC 1.2.4.2). Catalysed by 2-oxoglutarate dehydrogenase E1 component: OGD1 (PHATRDRAFT_29016). Then: 3-Carboxy-1-hydroxypropyl-ThPP + Enzyme N6-(lipoyl)lysine <=> [Dihydrolipoyllysine-residue succinyltransferase] S-succinyldihydrolipoyllysine + Thiamin diphosphate (R03316, EC 1.2.4.2). Catalysed by 2-oxoglutarate dehydrogenase E1 component: OGD1. Alternatively: 2-Oxoglutarate + Enzyme N6-(lipoyl)lysine <=> [Dihydrolipoyllysine-residue succinyltransferase] S-succinyldihydrolipoyllysine + CO2 (R01700, EC 1.2.4.2). Catalysed by 2-oxoglutarate dehydrogenase E1 component: OGD1.
5) [Dihydrolipoyllysine-residue succinyltransferase] S-succinyldihydrolipoyllysine => Succinyl-CoA + Enzyme N6-(dihydrolipoyl)lysine. Succinyl-CoA + Enzyme N6-(dihydrolipoyl)lysine <=> CoA + [Dihydrolipoyllysine-residue succinyltransferase] S-succinyldihydrolipoyllysine (R02570, EC 2.3.1.61). Catalysed by 2-oxoglutarate dehydrogenase E2 component (dihydrolipoamide succinyltransferase): PHATRDRAFT_40430.
6) Enzyme N6-(dihydrolipoyl)lysine => Enzyme N6-(lipoyl)lysine. Enzyme N6-(dihydrolipoyl)lysine + NAD+ <=> Enzyme N6-(lipoyl)lysine + NADH + H+ (R07618, EC 1.8.1.4). Catalysed by dihydrolipoyl dehydrogenase: DLDH, pDLDH1.
7) Succinyl-CoA <=> Succinate. GTP + Succinate + CoA <=> GDP + Orthophosphate + Succinyl-CoA (R00432, EC 6.2.1.4). Catalysed by succinyl-CoA synthetase alpha subunit: SCS-alpha (PHATRDRAFT_42015); succinyl-CoA synthetase beta subunit: PHATRDRAFT_26921. Alternatively: ITP + Succinate + CoA <=> IDP + Orthophosphate + Succinyl-CoA (R00727, EC 6.2.1.4). Catalysed by succinyl-CoA synthetase alpha subunit: SCS-alpha; succinyl-CoA synthetase beta subunit: PHATRDRAFT_26921.
8) Succinate <=> Fumarate. Quinone + Succinate <=> Hydroquinone + Fumarate (R02164, EC 1.3.5.1). Catalysed by succinate dehydrogenase (ubiquinone) flavoprotein subunit: SDH1 (PHATR_41812); succinate dehydrogenase (ubiquinone) iron-sulfur subunit: SDH2 (PHATRDRAFT_52539); succinate dehydrogenase (ubiquinone) cytochrome b560 subunit: PHATR_18516.
9) Fumarate <=> (S)-Malate. (S)-Malate <=> Fumarate + H2O (R01082, EC 4.2.1.2). Catalysed by fumarate hydratase, class I: FUM1 (PHATRDRAFT_19708); fumarate hydratase, class II: Fum (PHATRDRAFT_36139).
10) (S)-Malate <=> Oxaloacetate. Reaction R00342 (MDH), as in step 2 of module M00168.

Malonate semialdehyde pathway, propanoyl-CoA => acetyl-CoA (module M00013, partly present)
1) Propanoyl-CoA => Propenoyl-CoA. Electron-transferring flavoprotein + Propanoyl-CoA <=> Reduced electron-transferring flavoprotein + Propenoyl-CoA (R04432, EC 1.3.8.1). Catalysed by butyryl-CoA dehydrogenase: ACD1 (PHATR_25932). Alternatively: Propanoyl-CoA + Oxygen <=> Propenoyl-CoA + Hydrogen peroxide (R12356, EC 1.3.3.6). Catalysed by acyl-CoA oxidase: AOX1 (PHATRDRAFT_19979).
2) Propenoyl-CoA => 3-Hydroxypropionyl-CoA. 3-Hydroxypropionyl-CoA <=> Propenoyl-CoA + H2O (R03045, EC 4.2.1.17). Catalysed by enoyl-CoA hydratase: PHATRDRAFT_55192.
3) 3-Hydroxypropionyl-CoA => 3-Hydroxypropanoate. 3-Hydroxypropanoate + CoA <=> 3-Hydroxypropionyl-CoA + H2O (R03158, EC 3.1.2.4). Catalysed by 3-hydroxyisobutyryl-CoA hydrolase: PHATRDRAFT_54528.
4) 3-Hydroxypropanoate => 3-Oxopropanoate. Reaction R01608. No gene is listed for this step.
5) 3-Oxopropanoate => Acetyl-CoA. 3-Oxopropanoate + CoA + NAD+ <=> Acetyl-CoA + CO2 + NADH + H+ (R00705, EC 1.2.1.18, 1.2.1.27). Catalysed by malonate-semialdehyde dehydrogenase (acetylating) / methylmalonate-semialdehyde dehydrogenase: PHATRDRAFT_23467. Alternatively: 3-Oxopropanoate + CoA + NADP+ <=> Acetyl-CoA + CO2 + NADPH + H+ (R00706, EC 1.2.1.18). Catalysed by malonate-semialdehyde dehydrogenase (acetylating) / methylmalonate-semialdehyde dehydrogenase: PHATRDRAFT_23467.

C4-dicarboxylic acid cycle, NAD - malic enzyme type (module M00171, partly present)
1) Phosphoenolpyruvate => Oxaloacetate. Reaction R00345 (PEPCase_2), as in step 1 of module M00168.
2) Oxaloacetate <=> L-Aspartate. L-Aspartate + 2-Oxoglutarate <=> Oxaloacetate + L-Glutamate (R00355, EC 2.6.1.1). Catalysed by aspartate aminotransferase, mitochondrial: AAT_1 (PHATRDRAFT_23059), AAT_2 (PHATRDRAFT_23871).
3) L-Aspartate <=> Oxaloacetate. Reaction R00355 (AAT_1, AAT_2), as in step 2 of module M00171.
4) Oxaloacetate <=> (S)-Malate. Reaction R00342 (MDH), as in step 2 of module M00168.
5) (S)-Malate <=> Pyruvate. Reaction R00214. No gene is listed for this step.
6) Pyruvate <=> L-Alanine. L-Alanine + 2-Oxoglutarate <=> Pyruvate + L-Glutamate (R00258, EC 2.6.1.2). Catalysed by alanine transaminase: PHATRDRAFT_34010, PHATRDRAFT_bd475.
7) L-Alanine <=> Pyruvate. Reaction R00258 (PHATRDRAFT_34010, PHATRDRAFT_bd475), as in step 6 of module M00171.
8) Pyruvate => Phosphoenolpyruvate. Reaction R00206 (PPdK), as in step 2 of module M00169.

Glyoxylate cycle (module M00012, partly present)
1) Acetyl-CoA + Oxaloacetate <=> Citrate. Reaction R00351 (PHATRDRAFT_30145), as in step 1 of module M00009.
2) Citrate => cis-Aconitate. Reaction R01325. No gene is listed for this step.
3) cis-Aconitate => Isocitrate. Reaction R01900. No gene is listed for this step.
4) Isocitrate => Glyoxylate. Isocitrate <=> Succinate + Glyoxylate (R00479, EC 4.1.3.1). Catalysed by isocitrate/methylisocitrate lyase: PHATRDRAFT_51088.
5) Acetyl-CoA + Glyoxylate <=> (S)-Malate. (S)-Malate + CoA <=> Acetyl-CoA + H2O + Glyoxylate (R00472, EC 2.3.3.9). Catalysed by malate synthase: MS (PHATRDRAFT_54478).
6) (S)-Malate <=> Oxaloacetate. Reaction R00342 (MDH), as in step 2 of module M00168.

Propanoyl-CoA metabolism, propanoyl-CoA => succinyl-CoA (module M00741, partly present)
1) Propanoyl-CoA => (S)-Methylmalonyl-CoA. ATP + Propanoyl-CoA + HCO3- <=> ADP + Orthophosphate + (S)-Methylmalonyl-CoA (R01859, EC 6.4.1.3). Catalysed by propionyl-CoA carboxylase alpha subunit: PHATRDRAFT_51245; propionyl-CoA carboxylase beta subunit: PHATRDRAFT_45886.
2) (S)-Methylmalonyl-CoA => (R)-Methylmalonyl-CoA. Reaction R02765. No gene is listed for this step.
3) (R)-Methylmalonyl-CoA <=> Succinyl-CoA (R00833, EC 5.4.99.2). Catalysed by methylmalonyl-CoA mutase: PHATRDRAFT_51830.

Further reactions
  Crotonoyl-CoA <=> (S)-3-Hydroxybutanoyl-CoA. (S)-3-Hydroxybutanoyl-CoA <=> Crotonoyl-CoA + H2O (R03026, EC 4.2.1.17). Catalysed by enoyl-CoA hydratase: PHATRDRAFT_55192.
  Acetoacetyl-CoA <=> Acetyl-CoA. 2 Acetyl-CoA <=> CoA + Acetoacetyl-CoA (R00238, EC 2.3.1.9). Catalysed by acetyl-CoA C-acetyltransferase: PHATRDRAFT_23913.
  Pyruvate => Oxaloacetate. ATP + Pyruvate + HCO3- <=> ADP + Orthophosphate + Oxaloacetate (R00344, EC 6.4.1.1). Catalysed by pyruvate carboxylase: PYC1 (PHATRDRAFT_30519), PYC2 (PHATRDRAFT_49339).
  2-Phosphoglycolate => Glycolate. 2-Phosphoglycolate + H2O <=> Glycolate + Orthophosphate (R01334, EC 3.1.3.18). Catalysed by phosphoglycolate phosphatase: PGP (PHATRDRAFT_bd1186).
  Glycolate + Oxygen <=> Glyoxylate + Hydrogen peroxide (R00475, EC 1.1.3.15). Catalysed by (S)-2-hydroxy-acid oxidase: GOX (PHATRDRAFT_22568).
  Hydrogen peroxide => Oxygen. 2 Hydrogen peroxide <=> Oxygen + 2 H2O (R00009, EC 1.11.1.6). Catalysed by catalase: PHATRDRAFT_22418.
  Glycine => L-Serine. 5,10-Methylenetetrahydrofolate + Glycine + H2O <=> Tetrahydrofolate + L-Serine (R00945, EC 2.1.2.1). Catalysed by glycine hydroxymethyltransferase: SHMT2 (PHATRDRAFT_54015), PHATRDRAFT_8717, SHMT (PHATR_18665).
  D-Glycerate => 2-Phospho-D-glycerate. D-Glycerate + ATP <=> 2-Phospho-D-glycerate + ADP (R08572, EC 2.7.1.165). Catalysed by glycerate 2-kinase: PHATRDRAFT_56499.
  Acetate => Acetyl-CoA. ATP + Acetate + CoA <=> AMP + Diphosphate + Acetyl-CoA (R00235, EC 6.2.1.1). Catalysed by acetyl-CoA synthetase: PHATRDRAFT_22974, PHATRDRAFT_bd645.
  Formate + Tetrahydrofolate => 10-Formyltetrahydrofolate. Tetrahydrofolate + Formate + ATP <=> ADP + Orthophosphate + 10-Formyltetrahydrofolate (R00943, EC 6.3.4.3). Catalysed by formate--tetrahydrofolate ligase: FTHFS (PHATRDRAFT_49229).
  5,10-Methylenetetrahydrofolate => 5-Methyltetrahydrofolate. 5-Methyltetrahydrofolate + NAD+ <=> 5,10-Methylenetetrahydrofolate + NADH + H+ (R07168, EC 1.5.1.54). Catalysed by methylenetetrahydrofolate reductase (NADH): PHATRDRAFT_28431, PHATRDRAFT_30471.
  D-Ribose 5-phosphate <=> 5-Phospho-alpha-D-ribose 1-diphosphate. ATP + D-Ribose 5-phosphate <=> AMP + 5-Phospho-alpha-D-ribose 1-diphosphate (R01049, EC 2.7.6.1). Catalysed by ribose-phosphate pyrophosphokinase: PHATRDRAFT_32326, PHATRDRAFT_4059.
  Pyruvate => Acetyl-CoA. Pyruvate + CoA + NAD+ <=> Acetyl-CoA + CO2 + NADH + H+ (R00209, EC 1.2.1.104). Catalysed by pyruvate dehydrogenase E1 component subunit alpha: PDHA1 (PHATRDRAFT_55035); pyruvate dehydrogenase E1 component subunit beta: PDHB1 (PHATRDRAFT_20183); dihydrolipoyl dehydrogenase: DLDH, pDLDH1; pyruvate dehydrogenase E2 component (dihydrolipoyllysine-residue acetyltransferase): DHLTA_2 (PHATRDRAFT_13894), DHLTA_1 (PHATRDRAFT_17401), DHLTA_3 (PHATRDRAFT_23850), PHATRDRAFT_38009, PHATRDRAFT_bd1828.
  Butanoyl-CoA => Crotonoyl-CoA. Butanoyl-CoA + FAD <=> FADH2 + Crotonoyl-CoA (R01175, EC 1.3.3.6, 1.3.8.1). Catalysed by acyl-CoA oxidase: AOX1; butyryl-CoA dehydrogenase: ACD1.
  2-Oxoglutarate => Succinyl-CoA. 2-Oxoglutarate + CoA + NAD+ <=> Succinyl-CoA + CO2 + NADH + H+ (R08549, EC 1.2.1.105). Catalysed by 2-oxoglutarate dehydrogenase E1 component: OGD1; dihydrolipoyl dehydrogenase: DLDH, pDLDH1; 2-oxoglutarate dehydrogenase E2 component (dihydrolipoamide succinyltransferase): PHATRDRAFT_40430.
  alpha-D-Glucose 6-phosphate <=> beta-D-Fructose 6-phosphate (R02740, EC 5.3.1.9). Catalysed by glucose-6-phosphate isomerase: GPI_2, GPI_3.
  L-Serine => Ammonia + Pyruvate. L-Serine <=> Pyruvate + Ammonia (R00220, EC 4.3.1.17, 4.3.1.19). Catalysed by threonine dehydratase: PHATRDRAFT_19518; L-serine/L-threonine ammonia-lyase: L-SD (PHATRDRAFT_bd877).
  Ammonia => Carbamoyl phosphate. 2 ATP + Ammonia + CO2 + H2O <=> 2 ADP + Orthophosphate + Carbamoyl phosphate (R00149, EC 6.3.4.16). Catalysed by carbamoyl-phosphate synthase (ammonia): PHATRDRAFT_24195.
  Formamide => Formate + Ammonia. Formamide + H2O <=> Formate + Ammonia (R00524, EC 3.5.1.49). Catalysed by formamidase: PHATRDRAFT_54476.

Modules complete in this genome
  Serine biosynthesis, glycerate-3P => serine (M00020)
  Cysteine biosynthesis, serine => cysteine (M00021)
  Glycolysis, core module involving three-carbon compounds (M00002)
  PRPP biosynthesis, ribose-5P => PRPP (M00005)
  Glycolysis (Embden-Meyerhof pathway), glucose => pyruvate (M00001)
  Pentose phosphate pathway, non-oxidative phase, fructose-6P => ribose-5P (M00007)
  Glycine cleavage system (M00621)
  CAM (Crassulacean acid metabolism), dark (M00168)
  Pyruvate oxidation, pyruvate => acetyl-CoA (M00307)
  CAM (Crassulacean acid metabolism), light (M00169)
